One subsystem of AGORA2 Escherichia coli 88 1467, a genome-scale metabolic model of Escherichia coli 88 1467, version 2.01: 28 reactions and 18 genes.

1. oxidoreductase, EC 1.14.13.-
   2-Octaprenyl-3-methyl-6-methoxy-1,4-benzoquinone + NADPH + O2 -> H2O + NADP+ + 2-Octaprenyl-3-methyl-5-hydroxy-6-methoxy-1,4-benzoquinone  (cytosol)
   Genes: 1005396.3.951_16.peg

2. 3-demethylubiquinone-9 3-o-methyltransferase, EC 2.1.1.64
   S-Adenosyl-L-methionine + 2-Octaprenyl-3-methyl-5-hydroxy-6-methoxy-1,4-benzoquinone <-> S-Adenosyl-L-homocysteine + Ubiquinone-8  (cytosol)
   Genes: 1005396.3.3050_11.peg or 1005396.3.3050_11.peg

3. S-adenosylmethione,2-demthylmenaquinone methyltransferase (menaquinone 7)
   S-Adenosyl-L-homocysteine + Menaquinol 7 + NADP+ -> 2-Demethylmenaquinone 7 + S-Adenosyl-L-methionine + NADPH  (cytosol)

4. 1,4-dihydroxy-2-naphthoate polyprenyltransferase, EC 2.5.1.74
   2-Demethylmenaquinone 7 + CO2 + NADH + Diphosphate -> 1,4-Dihydroxy-2-naphthoate + all-trans-Heptaprenyl diphosphate + NAD+  (cytosol)

5. 1,4-dihydroxy-2-naphthoate octaprenyltransferase (EC 2.5.1.74)
   1,4-Dihydroxy-2-naphthoate + Phytyl diphosphate <-> CO2 + Demethylphylloquinone + H+ + Diphosphate  (cytosol)
   Genes: WP_001308187.1

6. 1,4-dihydroxy-2-naphthoate octaprenyltransferase
   1,4-Dihydroxy-2-naphthoate + all-trans-Octaprenyl diphosphate -> 2-Demethylmenaquinone 8 + CO2 + H+ + Diphosphate  (cytosol)
   Genes: 1005396.3.4910.peg

7. S-adenosylmethione:2-demthylmenaquinone methyltransferase (menaquinone 8)
   2-Demethylmenaquinone 8 + S-Adenosyl-L-methionine <-> S-Adenosyl-L-homocysteine + H+ + Menaquinone 8  (cytosol)
   Genes: 1005396.3.4803.peg

8. 1,4-dihydroxy-2-naphthoate octaprenyltransferase, EC 2.5.1.74
   1,4-Dihydroxy-2-naphthoate + H+ + all-trans-Octaprenyl diphosphate -> 2-Demethylmenaquinol 8 + CO2 + Diphosphate  (cytosol)
   Genes: WP_001308187.1

9. S-adenosylmethione:2-demthylmenaquinole methyltransferase (menaquinone 8), EC 2.1.1.163
   2-Demethylmenaquinol 8 + S-Adenosyl-L-methionine -> S-Adenosyl-L-homocysteine + H+ + Menaquinol 8  (cytosol)

10. 3-Dimethylubiquinonol 3-methyltransferase, EC 2.1.1.64
   2-Octaprenyl-3-methyl-5-hydroxy-6-methoxy-1,4-benzoquinol + S-Adenosyl-L-methionine -> S-Adenosyl-L-homocysteine + H+ + Ubiquinol-8  (cytosol)

11. 2-octaprenyl-6-hydroxyphenol methylase, EC 2.1.1.222, 2.1.1.64
   2-Octaprenyl-6-hydroxyphenol + S-Adenosyl-L-methionine -> 2-Octaprenyl-6-methoxyphenol + S-Adenosyl-L-homocysteine + H+  (cytosol)
   Genes: 1005396.3.3050_11.peg or 1005396.3.3050_11.peg

12. 2-octaprenyl-6-methoxyphenol hydroxylase, EC 1.14.13.-
   2-Octaprenyl-6-methoxyphenol + O2 -> 2-Octaprenyl-6-methoxy-1,4-benzoquinone + H2O  (cytosol)
   Genes: 1005396.3.3784.peg

13. 2-octaprenyl-6-methoxyphenol hydroxylase (anaerobic), EC 1.14.13.-
   2-Octaprenyl-6-methoxyphenol + 2 ATP + 3 H2O + NAD+ -> 2-Octaprenyl-6-methoxy-1,4-benzoquinol + 2 ADP + 3 H+ + NADH + 2 phosphate  (cytosol)

14. 2-Octaprenyl-6-methoxy-benzoquinol methylase, EC 2.1.1.201
   2-Octaprenyl-6-methoxy-1,4-benzoquinol + S-Adenosyl-L-methionine -> 2-Octaprenyl-3-methyl-6-methoxy- 1,4-benzoquinol + S-Adenosyl-L-homocysteine + H+  (cytosol)

15. 2-Octaprenyl-3-methyl-6-methoxy-1,4-benzoquinol hydroxylase (anaerobic), EC 1.14.13.-
   2-Octaprenyl-3-methyl-6-methoxy- 1,4-benzoquinol + 2 ATP + 3 H2O + NAD+ -> 2-Octaprenyl-3-methyl-5-hydroxy-6-methoxy-1,4-benzoquinol + 2 ADP + 3 H+ + NADH + 2 phosphate  (cytosol)

16. Chorismate pyruvate lyase, EC 4.1.3.40
   chorismate -> 4-hydroxybenzoate + Pyruvate  (cytosol)
   Genes: 1005396.3.5023_1.peg

17. Hydroxybenzoate octaprenyltransferase, EC 2.5.1.39
   4-hydroxybenzoate + all-trans-Octaprenyl diphosphate -> 3-Octaprenyl-4-hydroxybenzoate + Diphosphate  (cytosol)
   Genes: 1005396.3.5024_4.peg

18. Octaprenyl-hydroxybenzoate decarboxylase, EC 4.1.1.-
   3-Octaprenyl-4-hydroxybenzoate + H+ -> 2-Octaprenylphenol + CO2  (cytosol)
   Genes: 1005396.3.4811_6.peg

19. 2-Octaprenylphenol hydroxylase (anaerobic)
   2-Octaprenylphenol + 2 ATP + 3 H2O + NAD+ -> 2-Octaprenyl-6-hydroxyphenol + 2 ADP + 3 H+ + NADH + 2 phosphate  (cytosol)

20. 2 succinyl 6 hydroxy 2 4 cyclohexadiene 1 carboxylate synthase, EC 4.2.99.20, 2.2.1.9
   2-Oxoglutarate + H+ + Isochorismate <-> 2-Succinyl-6-hydroxy-2,4-cyclohexadiene-1-carboxylate + CO2 + Pyruvate  (cytosol)

21. O-succinylbenzoate-CoA synthase, EC 4.2.1.-
   2-Succinyl-6-hydroxy-2,4-cyclohexadiene-1-carboxylate -> H2O + o-Succinylbenzoate  (cytosol)
   Genes: 1005396.3.3084.peg

22. o-succinylbenzoate-CoA ligase, EC 6.2.1.26
   ATP + CoA + o-Succinylbenzoate -> AMP + Diphosphate + O-Succinylbenzoyl-CoA  (cytosol)
   Genes: 1005396.3.3083.peg

23. 1,4-dihydroxy-2-naphthoyl-CoA synthase
   H+ + O-Succinylbenzoyl-CoA -> 1,4-Dihydroxy-2-naphthoyl-CoA + H2O  (cytosol)
   Genes: BD99_RS10485

24. 1,4-dihydroxy-2-naphthoyl-CoA hydrolase
   1,4-Dihydroxy-2-naphthoyl-CoA + H2O -> CoA + 1,4-Dihydroxy-2-naphthoate + H+  (cytosol)
   Genes: 1005396.3.2321.peg

25. naphthoate synthase, EC 4.1.3.36
   O-Succinylbenzoyl-CoA -> CoA + 1,4-Dihydroxy-2-naphthoate  (cytosol)
   Genes: 1005396.3.3085.peg

26. isochorismate synthase, EC 5.4.99.6
   chorismate <-> Isochorismate  (cytosol)
   Genes: 1005396.3.876.peg or 1005396.3.3088.peg

27. 2-succinyl-5-enolpyruvyl-6-hydroxy-3-cyclohexene-1-carboxylic-acid synthase, EC 2.2.1.9
   2-Oxoglutarate + H+ + Isochorismate -> 2-Succinyl-5-enolpyruvyl-6-hydroxy-3-cyclohexene-1-carboxylate + CO2  (cytosol)
   Genes: 1005396.3.3087.peg

28. 2-succinyl-6-hydroxy-2,4-cyclohexadiene-1-carboxylate synthase, EC 4.2.99.20
   2-Succinyl-5-enolpyruvyl-6-hydroxy-3-cyclohexene-1-carboxylate -> 2-Succinyl-6-hydroxy-2,4-cyclohexadiene-1-carboxylate + Pyruvate  (cytosol)
   Genes: 1005396.3.3086.peg

Subsystem: Ubiquinone and other terpenoid-quinone biosynthesis